Path2Models BMID000000142503: Glycerophospholipid metabolism
Organism: Cronobacter sakazakii ES15
29 reactions and 21 genes.
The model assigns no subsystems; reactions are grouped by the KEGG pathway of their KEGG reaction, so a group may be only a fragment of its pathway. Arrows are two-way because the pipeline did not curate directions.

- H(+) + CMP + 3-sn-phosphatidyl-L-serine <=> a CDP-diacylglycerol + L-serine in the intracellular. CDP-diacylglycerol:L-serine 3-phosphatidyltransferase (EC 2.7.8.8), encoded by ES15_0949. KEGG R01800.
- H(+) + diphosphate(3-) + a CDP-diacylglycerol <=> H(+) + a 1,2-diacylglycerol-3-phosphate + CTP(3-) in the intracellular. CTP:phosphatidate cytidyltransferase (EC 2.7.7.41), encoded by ES15_3156. KEGG R01799.
- a 1,2-diacylglycerol-3-phosphate + CoA <=> 1-acyl-sn-glycerol 3-phosphate + acyl-CoA in the intracellular. acyl-CoA:1-acyl-sn-glycerol-3-phosphate 2-O-acyltransferase (EC 2.3.1.51), encoded by ES15_0657. KEGG R02241.
- CoA + 1-acyl-sn-glycerol 3-phosphate <=> acyl-CoA + sn-glycerol 3-phosphate(2-) in the intracellular. acyl-CoA:sn-glycerol-3-phosphate 1-O-acyltransferase (EC 2.3.1.15), encoded by ES15_0406 or ES15_0631 or ES15_2396. KEGG R00851.
- H2O + sn-glycero-3-phosphoethanolamine zwitterion <=> H(+) + ethanolamine + sn-glycerol 3-phosphate(2-) in the intracellular. sn-Glycero-3-phosphoethanolamine glycerophosphohydrolase (EC 3.1.4.2, 3.1.4.46), encoded by ES15_0227 or ES15_1216. KEGG R01470.
- ethanolamine + 3-sn-phosphatidyl-L-serine <=> sn-glycero-3-phosphoethanolamine zwitterion + L-serine in the intracellular. L-1-phosphatidylethanolamine:L-serine phosphatidyltransferase (EC 2.7.8.29), encoded by ES15_0474. KEGG R07376.
- H2O + sn-glycero-3-phosphoethanolamine zwitterion <=> H(+) + fatty acid anion + 1-acyl-sn-glycero-3-phosphoethanolamine in the intracellular. Phosphatidylethanolamine 2-acylhydrolase (EC 3.1.1.4), encoded by ES15_3670. KEGG R02053.
- H(+) + 2-acylglycerophosphocholine + fatty acid anion <=> H(+) + a 1,2-diacyl-sn-glycero-3-phosphocholine + H2O in the intracellular. Phosphatidylcholine 1-acylhydrolase (EC 3.1.1.32), encoded by ES15_3670. KEGG R01314, R01316.
- H(+) + fatty acid anion + 1-acylglycerophosphocholine <=> H(+) + a 1,2-diacyl-sn-glycero-3-phosphocholine + H2O in the intracellular. Phosphatidylcholine 2-acylhydrolase (EC 3.1.1.4), encoded by ES15_3670. KEGG R01313, R01315.
- H2O + 3-sn-phosphatidyl-L-serine <=> 2-acyl-sn-glycero-3-phosphoserine + fatty acid anion in the intracellular. Phosphatidylserine 1-acylhydrolase (EC 3.1.1.32), encoded by ES15_3670. KEGG R04034.
- H2O + sn-glycero-3-phosphoethanolamine zwitterion <=> H(+) + fatty acid anion + 2-acyl-sn-glycero-3-phosphoethanolamine in the intracellular. Phosphatidylethanolamine 1-acylhydrolase (EC 3.1.1.32), encoded by ES15_3670. KEGG R02054.
- H2O + 1-acyl-sn-glycero-3-phosphoethanolamine <=> H(+) + sn-glycero-3-phosphoethanolamine zwitterion + fatty acid anion in the intracellular. 1-Acyl-sn-glycero-3-phosphoethanolamine aldehydohydrolase (EC 3.1.1.5), encoded by ES15_3666. KEGG R03416.
- H2O + 2-acyl-sn-glycero-3-phosphoethanolamine <=> sn-glycero-3-phosphoethanolamine zwitterion + fatty acid anion in the intracellular. L-2-Lysophosphatidylethanolamine aldehydohydrolase (EC 3.1.1.5), encoded by ES15_3666. KEGG R03417.
- H2O + 2-acylglycerophosphocholine <=> H(+) + L-alpha-glycerophosphocholine + fatty acid anion in the intracellular. R02744 (EC 3.1.1.5), encoded by ES15_3666. KEGG R02744, R02747.
- H2O + 1-acylglycerophosphocholine <=> L-alpha-glycerophosphocholine + fatty acid anion in the intracellular. 1-Acyl-sn-glycero-3-phosphocholine acylhydrolase (EC 3.1.1.4, 3.1.1.5), encoded by ES15_3666. KEGG R02746, R07291.
- H2O + L-alpha-glycerophosphocholine <=> H(+) + sn-glycerol 3-phosphate(2-) + choline in the intracellular. sn-Glycero-3-phosphocholine glycerophosphohydrolase (EC 3.1.4.2, 3.1.4.46), encoded by ES15_0227 or ES15_1216. KEGG R01030.
- H(+) + NADH(2-) + glycerone phosphate <=> sn-glycerol 3-phosphate(2-) + NAD(+) in the intracellular. sn-Glycerol-3-phosphate:NAD+ 2-oxidoreductase (EC 1.1.1.261, 1.1.1.8, 1.1.1.94), encoded by ES15_0093. KEGG R00842.
- H(+) + NADPH + glycerone phosphate <=> NADP(+) + sn-glycerol 3-phosphate(2-) in the intracellular. sn-Glycerol-3-phosphate:NADP+ 2-oxidoreductase (EC 1.1.1.261, 1.1.1.94), encoded by ES15_0093. KEGG R00844.
- H(+) + sn-glycerol 3-phosphate(2-) + FAD <=> H(+) + FADH2 + glycerone phosphate in the intracellular. sn-Glycerol-3-phosphate:(acceptor) 2-oxidoreductase (EC 1.1.5.3, 1.1.99.5), encoded by ES15_0247. KEGG R00848.
- H2O + 3-(3-sn-phosphatidyl)-sn-glycerol 1-phosphate <=> sn-glycerol 3-phosphate(2-) + phosphate in the intracellular. Phosphatidylglycerophosphate phosphohydrolase (EC 3.1.3.27), encoded by ES15_1803 or ES15_2967. KEGG R02029.
- H(+) + CMP + 3-(3-sn-phosphatidyl)-sn-glycerol 1-phosphate <=> a CDP-diacylglycerol + sn-glycerol 3-phosphate(2-) in the intracellular. CDP-diacylglycerol:sn-glycerol-3-phosphate 3-phosphatidyltransferase (EC 2.7.8.5), encoded by ES15_1532. KEGG R01801.
- H2O + a CDP-diacylglycerol <=> 2 H(+) + a 1,2-diacylglycerol-3-phosphate + CMP in the intracellular. CDP-diacylglycerol phosphatidylhydrolase (EC 3.6.1.26), encoded by ES15_0102. KEGG R01797.
- H(+) + a 1,2-diacylglycerol-3-phosphate + ADP <=> ATP + 1,2-diacyl-sn-glycerol in the intracellular. ATP:1,2-diacylglycerol 3-phosphotransferase (EC 2.7.1.107), encoded by ES15_0407. KEGG R02240.
- 1,2-diacyl-sn-glycerol + phosphate <=> a 1,2-diacylglycerol-3-phosphate + H2O in the intracellular. 1,2-diacyl-sn-glycerol 3-phosphate phosphohydrolase (EC 3.1.3.4, 3.1.3.81), encoded by ES15_0407. KEGG R02239.
- H(+) + a 1,2-diacylglycerol-3-phosphate + CDP <=> 1,2-diacyl-sn-glycerol + CTP(3-) in the intracellular. CTP:1,2-diacyl-sn-glycerol 3-phosphotransferase (EC 2.7.1.174), encoded by ES15_0407. KEGG R09944.
- H(+) + CMP + a cardiolipin <=> a CDP-diacylglycerol + sn-glycerol 3-phosphate(2-) in the intracellular. CDP-diacylglycerol:phosphatidylglycerol 3-phosphatidyltransferase (EC 2.7.8.-, 2.7.8.5), encoded by ES15_1774 or ES15_2650. KEGG R02030.
- alditol + a cardiolipin <=> 2 sn-glycerol 3-phosphate(2-) in the intracellular. R07390 (EC 2.7.8.-), encoded by ES15_1774 or ES15_2650. KEGG R07390.
- H(+) + 3-sn-phosphatidyl-L-serine <=> CO(2) + sn-glycero-3-phosphoethanolamine zwitterion in the intracellular. Phsophatidyl-L-serine carboxy-lyase (EC 4.1.1.65), encoded by ES15_0474. KEGG R02055.
- 2-acyl-sn-glycero-3-phosphoethanolamine + acyl-[acyl-carrier protein] <=> sn-glycero-3-phosphoethanolamine zwitterion + holo-[acyl-carrier protein] in the intracellular. 2-Acyl-sn-glycero-3-phosphoethanolamine O-acyltransferase (EC 2.3.1.40), encoded by ES15_0739. KEGG R04864.

Genes: ES15_0949, ES15_0657, ES15_0406, ES15_0631, ES15_2396, ES15_0407, ES15_3670, ES15_0227, ES15_1216, ES15_0093, ES15_0247, ES15_1803, ES15_2967, ES15_3666, ES15_3156, ES15_0474, ES15_0739, ES15_0102, ES15_1532, ES15_1774, ES15_2650